One subsystem of iAM957_Single-cell_model (extrevaro/CYANICA), a genome-scale metabolic model of an organism or community that the file does not name: 8 reactions and 7 genes.

reaction | equation | compartment | EC | gene rule | PMID
3-methyl-2-oxobutanoate hydroxymethyltransferase | H2O + 5,10-Methylenetetrahydrofolate + 3-Methyl-2-oxobutanoate => 5,6,7,8-Tetrahydrofolate + 2-Dehydropantoate | cytosol | - | Av_3909 | -
2-dehydropantoate 2-reductase | H+ + NADPH + 2-Dehydropantoate => NADP+ + (R)-Pantoate | cytosol | - | Av_2981 | -
pantothenate synthase | ATP + beta-Alanine + (R)-Pantoate => H+ + Diphosphate + AMP + (R)-Pantothenate | cytosol | - | Av_0964 | -
pantothenate kinase | ATP + (R)-Pantothenate => ADP + H+ + D-4'-Phosphopantothenate | cytosol | - | Av_1801 | -
phosphopantothenate-cysteine ligase | CTP + L-Cysteine + D-4'-Phosphopantothenate => H+ + Diphosphate + CMP + N-((R)-4-Phosphopantothenoyl)-L-cysteine | cytosol | - | Av_3811 | -
phosphopantothenoylcysteine decarboxylase | H+ + N-((R)-4-Phosphopantothenoyl)-L-cysteine => CO2 + Pantetheine 4'-phosphate | cytosol | - | Av_3811 | -
pantetheine-phosphate adenylyltransferase | ATP + H+ + Pantetheine 4'-phosphate => Diphosphate + Dephospho-CoA | cytosol | - | Av_1966 | -
dephospho-CoA kinase | ATP + Dephospho-CoA => ADP + H+ + CoA | cytosol | - | Av_0282 | -

Subsystem: Pantothenate and CoA biosynthesis